One subsystem of Model Exported from COBRA Toolbox (hongzhonglu/yeast_GEM_multi_omics_analysis), a genome-scale metabolic model of Saccharomyces cerevisiae S288C: 4 reactions and 1 gene.

- H+ (s_0799) <=> H+ (s_3094) in the cytoplasm. H+ transport, mitochondrion-mitochondrial membrane, no gene assigned.
- glycerol 3-phosphate (s_0770) <=> glycerol 3-phosphate (s_3218) in the cytoplasm. glycerol 3-phosphate transport, mitochondrion-mitochondrial membrane, no gene assigned.
- CTP (s_0541) <=> CTP (s_3093) in the cytoplasm. CTP transport, mitochondrion-mitochondrial membrane, encoded by RIM2.
- diphosphate (s_0636) <=> diphosphate (s_3095) in the cytoplasm. diphosphate transport, mitochondrion-mitochondrial membrane, no gene assigned.

Subsystem: Transport [m, mm]